One subsystem of Path2Models BMID000000141535, a genome-scale metabolic model of Sulfolobus islandicus (strain M.14.25 / Kamchatka #1): 1 reaction and 1 gene.
The model assigns no subsystems; reactions are grouped by the KEGG pathway of their KEGG reaction, so a group may be only a fragment of its pathway. Arrows are two-way because the pipeline did not curate directions.

- H2O + MNXM9339 ⇌ D-glucopyranuronate + MNXM9322 in the intracellular. MNXR17580_i (EC 3.2.1.31), encoded by M1425_RS11610.

Subsystem: Glycosaminoglycan degradation